Cell wall biosynthesis in Enterobacter hormaechei FDAARGOS 68
Subsystem of AGORA2 Enterobacter hormaechei FDAARGOS 68, a genome-scale metabolic model of Enterobacter hormaechei FDAARGOS 68, version 2.01. It holds 35 reactions and 22 genes.

reaction | equation | compartment | EC | gene rule | PMID
G1PACT: glucosamine-1-phosphate N-acetyltransferase | Acetyl-CoA + D-Glucosamine 1-phosphate => N-Acetyl-D-glucosamine 1-phosphate + Coenzyme A + proton | cytosol | 2.3.1.157 | Enterobacter_hormaechei_FDAARGOS_68__.RAST.CDS.4130 and Enterobacter_hormaechei_FDAARGOS_68__.RAST.CDS.4130 | -
GLNSP1: glutamine synthetase (uaaAgld) | ATP + Ammonium + Undecaprenyl-diphospho-N-acetylmuramoyl-(N-acetylglucosamine)-L-alanyl-D-glutamyl-L-lysyl-D-alanyl-D-alanine => ADP + proton + hydrogenphosphate + Undecaprenyl-diphospho-N-acetylmuramoyl-(N-acetylglucosamine)-L-alanyl-D-glutaminyl-L-lysyl-D-alanyl-D-alanine | cytosol | 6.3.1.2 | Enterobacter_hormaechei_FDAARGOS_68__.RAST.CDS.4170 | -
HBCD: 3-hydroxybutyryl-CoA dehydrogenase | 3-hydroxyadipyl-CoA + Nicotinamide adenine dinucleotide => 2 proton + Nicotinamide adenine dinucleotide - reduced + 3-Oxoadipyl-CoA | cytosol | 1.1.1.157 | - | -
HDG3PACT: Hexadecanoyl(palmitoyl)-glycerol-3-phosphate O-acyltransferase | Glycerol 3-phosphate + fa6coa,Iso-C16:0 CoA Isohexadecanoyl-CoA <=> 1-hexadecanoyl-sn-glycerol 3-phosphate + Coenzyme A | cytosol | - | Enterobacter_hormaechei_FDAARGOS_68__.RAST.CDS.3816 or (Enterobacter_hormaechei_FDAARGOS_68__.RAST.CDS.2427 and Enterobacter_hormaechei_FDAARGOS_68__.RAST.CDS.466) | -
PGAMT: phosphoglucosamine mutase | D-Glucosamine 1-phosphate <=> D-Glucosamine 6-phosphate | cytosol | 5.4.2.10 | Enterobacter_hormaechei_FDAARGOS_68__.RAST.CDS.355 | -
SGAT: Stearoyl-glycerol-3-phosphate O-acyltransferase | Glycerol 3-phosphate + Stearoyl-CoA (n-C18:0CoA) => 1-octadecanoyl-sn-glycerol 3-phosphate + Coenzyme A | cytosol | - | Enterobacter_hormaechei_FDAARGOS_68__.RAST.CDS.3816 or (Enterobacter_hormaechei_FDAARGOS_68__.RAST.CDS.2427 and Enterobacter_hormaechei_FDAARGOS_68__.RAST.CDS.466) | -
TDG3PACT: Tetradecanoyl-CoA(myristoyl)-glycerol-3-phosphate O-acyltransferase | Glycerol 3-phosphate + Tetradecanoyl-CoA (n-C14:0CoA) <=> 1-tetradecanoyl-sn-glycerol 3-phosphate + Coenzyme A | cytosol | - | Enterobacter_hormaechei_FDAARGOS_68__.RAST.CDS.3816 or (Enterobacter_hormaechei_FDAARGOS_68__.RAST.CDS.2427 and Enterobacter_hormaechei_FDAARGOS_68__.RAST.CDS.466) | -
TDPAGTA: dTDP-4-amino-4,6-dideoxy-D-glucose transaminase | dTDP-4-dehydro-6-deoxy-alpha-D-glucose(2-) + L-glutamate => 2-Oxoglutarate + dTDP-4-amino-4,6-dideoxy-D-galactose | cytosol | 2.6.1.59 | Enterobacter_hormaechei_FDAARGOS_68__.RAST.CDS.3940 | -
TDPADGAT: dTDP-4-amino-4,6-dideoxy-D-glucose acetyltransferase | Acetyl-CoA + dTDP-4-amino-4,6-dideoxy-D-galactose => Coenzyme A + dTDP-4-acetamido-4,6-dideoxy-D-galactose + proton | cytosol | 2.3.1.210 | Enterobacter_hormaechei_FDAARGOS_68__.RAST.CDS.3941 | -
TDPDRE: DTDP-4-Dehydrorhamnose 3, 5-Epimerase | dTDP-4-dehydro-6-deoxy-alpha-D-glucose(2-) => dTDP-4-dehydro-6-deoxy-L-mannose(2-) | cytosol | 5.1.3.13 | Enterobacter_hormaechei_FDAARGOS_68__.RAST.CDS.1387 | -
TECA5S140: myristoyl-lipoteichoic acid synthesis (n=24), linked, N-acetylglucosamine substituted | Myristoyllipoteichoic acid (n=24), linked, unsubstituted + 24 UDP-N-acetyl-alpha-D-glucosamine(2-) <=> 24 proton + Myristoyllipoteichoic acid (n=24), linked, N-acetyl-D-glucosamine + 24 UDP | cytosol | 2.7.8.- | Enterobacter_hormaechei_FDAARGOS_68__.RAST.CDS.3945 | -
TECA5S160: palmitoyl-lipoteichoic acid synthesis (n=24), linked, N-acetylglucosamine substituted | Palmitoyllipoteichoic acid (n=24), linked, unsubstituted + 24 UDP-N-acetyl-alpha-D-glucosamine(2-) <=> 24 proton + Palmitoyllipoteichoic acid (n=24), linked, N-acetyl-D-glucosamine + 24 UDP | cytosol | 2.7.8.- | Enterobacter_hormaechei_FDAARGOS_68__.RAST.CDS.3945 | -
TECA5S180: stearoyl-lipoteichoic acid synthesis (n=24), linked, N-acetylglucosamine substituted | Stearoyllipoteichoic acid (n=24), linked, unsubstituted + 24 UDP-N-acetyl-alpha-D-glucosamine(2-) <=> 24 proton + Stearoyllipoteichoic acid (n=24), linked, N-acetyl-D-glucosamine + 24 UDP | cytosol | 2.7.8.- | Enterobacter_hormaechei_FDAARGOS_68__.RAST.CDS.3945 | -
TECA5SAI15: anteisopentadecanoyl-lipoteichoic acid synthesis (n=24), linked, N-acetylglucosamine substituted | Anteisopentadecanoyllipoteichoic acid (n=24), linked, unsubstituted + 24 UDP-N-acetyl-alpha-D-glucosamine(2-) <=> Anteisopentadecanoyllipoteichoic acid (n=24), linked, N-acetyl-D-glucosamine + 24 proton + 24 UDP | cytosol | 2.7.8.- | Enterobacter_hormaechei_FDAARGOS_68__.RAST.CDS.3945 | -
TECA5SAI17: anteisoheptadecanoyl-lipoteichoic acid synthesis (n=24), linked, N-acetylglucosamine substituted | Anteisoheptadecanoyllipoteichoic acid (n=24), linked, unsubstituted + 24 UDP-N-acetyl-alpha-D-glucosamine(2-) <=> Anteisoheptadecanoyllipoteichoic acid (n=24), linked, N-acetyl-D-glucosamine + 24 proton + 24 UDP | cytosol | 2.7.8.- | Enterobacter_hormaechei_FDAARGOS_68__.RAST.CDS.3945 | -
TECA5SI14: isotetradecanoyl-lipoteichoic acid synthesis (n=24), linked, N-acetylglucosamine substituted | Isotetradecanoyllipoteichoic acid (n=24), linked, unsubstituted + 24 UDP-N-acetyl-alpha-D-glucosamine(2-) <=> 24 proton + Isotetradecanoyllipoteichoic acid (n=24), linked, N-acetyl-D-glucosamine + 24 UDP | cytosol | 2.7.8.- | Enterobacter_hormaechei_FDAARGOS_68__.RAST.CDS.3945 | -
TECA5SI15: isopentadecanoyl-lipoteichoic acid synthesis (n=24), linked, N-acetylglucosamine substituted | Isopentadecanoyllipoteichoic acid (n=24), linked, unsubstituted + 24 UDP-N-acetyl-alpha-D-glucosamine(2-) <=> 24 proton + Isopentadecanoyllipoteichoic acid (n=24), linked, N-acetyl-D-glucosamine + 24 UDP | cytosol | 2.7.8.- | Enterobacter_hormaechei_FDAARGOS_68__.RAST.CDS.3945 | -
TECA5SI16: isohexadecanoyl-lipoteichoic acid synthesis (n=24), linked, N-acetylglucosamine substituted | Isohexadecanoyllipoteichoic acid (n=24), linked, unsubstituted + 24 UDP-N-acetyl-alpha-D-glucosamine(2-) <=> 24 proton + Isohexadecanoyllipoteichoic acid (n=24), linked, N-acetyl-D-glucosamine + 24 UDP | cytosol | 2.7.8.- | Enterobacter_hormaechei_FDAARGOS_68__.RAST.CDS.3945 | -
TECA5SI17: isoheptadecanoyl-lipoteichoic acid synthesis (n=24), linked, N-acetylglucosamine substituted | Isoheptadecanoyllipoteichoic acid (n=24), linked, unsubstituted + 24 UDP-N-acetyl-alpha-D-glucosamine(2-) <=> 24 proton + Isoheptadecanoyllipoteichoic acid (n=24), linked, N-acetyl-D-glucosamine + 24 UDP | cytosol | 2.7.8.- | Enterobacter_hormaechei_FDAARGOS_68__.RAST.CDS.3945 | -
TEICH45: teichuronic acid n=45 unlinked GalNAc-GlcA repeated | 45 UDP-N-acetyl-D-galactosamine(2-) + 45 UDP-D-glucuronate <=> 45 proton + teichuronic acid (GlcA + GalNac, 45 repeating unit) + 45 UDP + 45 UMP | cytosol | - | Enterobacter_hormaechei_FDAARGOS_68__.RAST.CDS.1388 and unknown gene and Enterobacter_hormaechei_FDAARGOS_68__.RAST.CDS.1392 and unknown genes | -
UAPGR: UDP-N-acetylenolpyruvoylglucosamine reductase | proton + Nicotinamide adenine dinucleotide phosphate - reduced + UDP-N-acetyl-3-O-(1-carboxyvinyl)-D-glucosamine => Nicotinamide adenine dinucleotide phosphate + UDP-N-acetylmuramate | cytosol | 1.1.1.158 | Enterobacter_hormaechei_FDAARGOS_68__.RAST.CDS.19 | -
UAMAS: UDP-N-acetylmuramoyl-L-alanine synthetase | L-alanine + ATP + UDP-N-acetylmuramate => ADP + proton + hydrogenphosphate + UDP-N-acetylmuramoyl-L-alanine | cytosol | 6.3.2.8 | Enterobacter_hormaechei_FDAARGOS_68__.RAST.CDS.3389 | -
UAMAGS: UDP-N-acetylmuramoyl-L-alanyl-D-glutamate synthetase | ATP + D-Glutamate + UDP-N-acetylmuramoyl-L-alanine => ADP + proton + hydrogenphosphate + UDP-N-acetylmuramoyl-L-alanyl-D-glutamate | cytosol | 6.3.2.9 | Enterobacter_hormaechei_FDAARGOS_68__.RAST.CDS.3392 | -
UAAGDS: UDP-N-acetylmuramoyl-L-alanyl-D-glutamyl-meso-2,6-diaminopimelate synthetase | meso-2,6-Diaminoheptanedioate + ATP + UDP-N-acetylmuramoyl-L-alanyl-D-glutamate => ADP + proton + hydrogenphosphate + UDP-N-acetylmuramoyl-L-alanyl-D-gamma-glutamyl-meso-2,6-diaminopimelate | cytosol | 6.3.2.13 | Enterobacter_hormaechei_FDAARGOS_68__.RAST.CDS.3395 | -
UGMDDS: UDP-N-acetylmuramoyl-L-alanyl-D-glutamyl-meso-2,6-diaminopimeloyl-D-alanyl-D-alanine synthetase | D-Alanyl-D-alanine + ATP + UDP-N-acetylmuramoyl-L-alanyl-D-gamma-glutamyl-meso-2,6-diaminopimelate => ADP + proton + hydrogenphosphate + UDP-N-acetylmuramoyl-L-alanyl-D-glutamyl-meso-2,6-diaminopimeloyl-D-alanyl-D-alanine | cytosol | 6.3.2.15 | - | -
PAPPT3: phospho-N-acetylmuramoyl-pentapeptide-transferase (meso-2,6-diaminopimelate) | Undecaprenyl phosphate + UDP-N-acetylmuramoyl-L-alanyl-D-glutamyl-meso-2,6-diaminopimeloyl-D-alanyl-D-alanine => Undecaprenyl-diphospho-N-acetylmuramoyl-L-alanyl-D-glutamyl-meso-2,6-diaminopimeloyl-D-alanyl-D-alanine + UMP | cytosol | 2.7.8.13 | Enterobacter_hormaechei_FDAARGOS_68__.RAST.CDS.3393 | -
UAGPT3: UDP-N-acetylglucosamine-N-acetylmuramyl-(pentapeptide)pyrophosphoryl-undecaprenol N-acetylglucosamine transferase | UDP-N-acetyl-alpha-D-glucosamine(2-) + Undecaprenyl-diphospho-N-acetylmuramoyl-L-alanyl-D-glutamyl-meso-2,6-diaminopimeloyl-D-alanyl-D-alanine => proton + Undecaprenyl-diphospho-N-acetylmuramoyl-(N-acetylglucosamine)-L-ala-D-glu-meso-2,6-diaminopimeloyl-D-ala-D-ala + UDP | cytosol | 2.4.1.227 | Enterobacter_hormaechei_FDAARGOS_68__.RAST.CDS.3390 | -
GLNSP3: glutamine synthetase (uaagmda) | ATP + Ammonium + Undecaprenyl-diphospho-N-acetylmuramoyl-(N-acetylglucosamine)-L-ala-D-glu-meso-2,6-diaminopimeloyl-D-ala-D-ala => ADP + proton + hydrogenphosphate + Undecaprenyl-diphospho-N-acetylmuramoyl-(N-acetylglucosamine)-L-alanyl-D-glutaminyl-meso-2,6-diaminopimeloyl-D-alanyl-D-alanine | cytosol | 6.3.1.2 | Enterobacter_hormaechei_FDAARGOS_68__.RAST.CDS.4170 | -
PEPGLY: Peptidoglycan subunit synthesis | Peptidoglycan polymer (n-1 subunits) + proton + Undecaprenyl-diphospho-N-acetylmuramoyl-(N-acetylglucosamine)-L-ala-D-glu-meso-2,6-diaminopimeloyl-D-ala-D-ala => Peptidoglycan polymer (n subunits) + Carbon dioxide + Undecaprenyl diphosphate | cytosol | - | Enterobacter_hormaechei_FDAARGOS_68__.RAST.CDS.3328 or Enterobacter_hormaechei_FDAARGOS_68__.RAST.CDS.155 | -
UDCPDP: undecaprenyl-diphosphatase | Water + Undecaprenyl diphosphate => proton + hydrogenphosphate + Undecaprenyl phosphate | cytosol | 3.6.1.27 | Enterobacter_hormaechei_FDAARGOS_68__.RAST.CDS.468 | -
ACGAMT: UDP-N-acetylglucosamine:undecaprenylphosphate N-acetylglucosamine -1-phosphate transferase | UDP-N-acetyl-alpha-D-glucosamine(2-) + Undecaprenyl phosphate => UMP + Undecaprenyl diphospho N-acetyl-glucosamine | cytosol | 2.7.8.33 | Enterobacter_hormaechei_FDAARGOS_68__.RAST.CDS.3945 | -
PAPPT2: phospho-N-acetylmuramoyl-pentapeptide-transferase (gamma-glutamate) | UDP-N-acetylmuramoyl-L-alanyl-gamma-D-glutamyl-L-lysyl-D-alanyl-D-alanine + Undecaprenyl phosphate => Undecaprenyl-diphospho-N-acetylmuramoyl-L-alanyl-gamma-D-glutamyl-L-lysyl-D-alanyl-D-alanine + UMP | cytosol | 2.7.8.13 | Enterobacter_hormaechei_FDAARGOS_68__.RAST.CDS.3393 | -
UAGPT2: UDP-N-acetylglucosamine-N-acetylmuramyl-(pentapeptide)pyrophosphoryl-undecaprenol N-acetylglucosamine transferase | Undecaprenyl-diphospho-N-acetylmuramoyl-L-alanyl-gamma-D-glutamyl-L-lysyl-D-alanyl-D-alanine + UDP-N-acetyl-alpha-D-glucosamine(2-) => proton + Undecaprenyl-diphospho-N-acetylmuramoyl-(N-acetylglucosamine)-L-alanyl-gamma-D-glutamyl-L-lysyl-D-alanyl-D-alanine + UDP | cytosol | 2.4.1.227 | Enterobacter_hormaechei_FDAARGOS_68__.RAST.CDS.3390 | -
GLNSP2: glutamine synthetase (uaaGgla) | ATP + Ammonium + Undecaprenyl-diphospho-N-acetylmuramoyl-(N-acetylglucosamine)-L-alanyl-gamma-D-glutamyl-L-lysyl-D-alanyl-D-alanine => ADP + proton + hydrogenphosphate + Undecaprenyl-diphospho-N-acetylmuramoyl-(N-acetylglucosamine)-L-alanyl-D-isoglutaminyl-L-lysyl-D-alanyl-D-alanine | cytosol | 6.3.1.2 | Enterobacter_hormaechei_FDAARGOS_68__.RAST.CDS.4170 | -
UDCPDPS: Undecaprenyl diphosphate synthase | Farnesyl diphosphate + 8 Isopentenyl diphosphate => 8 Diphosphate + Undecaprenyl diphosphate | cytosol | 2.5.1.31 | Enterobacter_hormaechei_FDAARGOS_68__.RAST.CDS.3301 | -

Genes: Enterobacter_hormaechei_FDAARGOS_68__.RAST.CDS.3945, Enterobacter_hormaechei_FDAARGOS_68__.RAST.CDS.4130, Enterobacter_hormaechei_FDAARGOS_68__.RAST.CDS.4170, Enterobacter_hormaechei_FDAARGOS_68__.RAST.CDS.3816, Enterobacter_hormaechei_FDAARGOS_68__.RAST.CDS.2427, Enterobacter_hormaechei_FDAARGOS_68__.RAST.CDS.466, Enterobacter_hormaechei_FDAARGOS_68__.RAST.CDS.3393, Enterobacter_hormaechei_FDAARGOS_68__.RAST.CDS.3328, Enterobacter_hormaechei_FDAARGOS_68__.RAST.CDS.155, Enterobacter_hormaechei_FDAARGOS_68__.RAST.CDS.355, Enterobacter_hormaechei_FDAARGOS_68__.RAST.CDS.3941, Enterobacter_hormaechei_FDAARGOS_68__.RAST.CDS.3940, Enterobacter_hormaechei_FDAARGOS_68__.RAST.CDS.1387, Enterobacter_hormaechei_FDAARGOS_68__.RAST.CDS.1388, Enterobacter_hormaechei_FDAARGOS_68__.RAST.CDS.1392, Enterobacter_hormaechei_FDAARGOS_68__.RAST.CDS.3395, Enterobacter_hormaechei_FDAARGOS_68__.RAST.CDS.3390, Enterobacter_hormaechei_FDAARGOS_68__.RAST.CDS.3392, Enterobacter_hormaechei_FDAARGOS_68__.RAST.CDS.3389, Enterobacter_hormaechei_FDAARGOS_68__.RAST.CDS.19, Enterobacter_hormaechei_FDAARGOS_68__.RAST.CDS.468, Enterobacter_hormaechei_FDAARGOS_68__.RAST.CDS.3301